Lysine biosynthesis in Streptococcus dysgalactiae subsp. equisimilis (strain GGS_124)
Subsystem of Path2Models BMID000000141671, a genome-scale metabolic model of Streptococcus dysgalactiae subsp. equisimilis (strain GGS_124). It holds 7 reactions and 6 genes.
The model assigns no subsystems; reactions are grouped by the KEGG pathway of their KEGG reaction, so a group may be only a fragment of its pathway. Arrows are two-way because the pipeline did not curate directions.

1. ATP:L-aspartate 4-phosphotransferase, EC 2.7.2.4
   ATP + L-aspartate(1-) <-> 4-phosphonato-L-aspartic acid(2-) + ADP  (intracellular)
   Genes: SDEG_0319
   KEGG R00480

2. L-Aspartate-4-semialdehyde:NADP+ oxidoreductase (phosphorylating), EC 1.2.1.11
   H(+) + 4-phosphonato-L-aspartic acid(2-) + NADPH <-> L-aspartate 4-semialdehyde + NADP(+) + phosphate  (intracellular)
   Genes: SDEG_1025
   KEGG R02291

3. L-Homoserine:NAD+ oxidoreductase, EC 1.1.1.3
   H(+) + NADH(2-) + L-aspartate 4-semialdehyde <-> L-homoserine zwitterion + NAD(+)  (intracellular)
   Genes: SDEG_0858
   KEGG R01773

4. L-homoserine:NADP+ oxidoreductase, EC 1.1.1.3
   H(+) + L-aspartate 4-semialdehyde + NADPH <-> L-homoserine zwitterion + NADP(+)  (intracellular)
   Genes: SDEG_0858
   KEGG R01775

5. UDP-N-acetylmuramoyl-L-alanyl-D-glutamyl-meso-2,6-diaminoheptanedioate:D-alanyl-D-alanine ligase(ADP-forming), EC 6.3.2.10, 6.3.2.15
   H(+) + UDP-N-acetylmuramoyl-L-alanyl-D-glutamyl-6-carboxy-L-lysyl-D-alanyl-D-alanine + ADP + phosphate <-> UDP-N-acetylmuramoyl-L-alanyl-D-gamma-glutamyl-meso-2,6-diaminoheptanedioate(4-) + ATP + D-alanyl-D-alanine  (intracellular)
   Genes: SDEG_1462
   KEGG R04617

6. UDP-N-acetylmuramoyl-L-alanyl-D-glutamate:(L)-meso-2,6-diaminoheptanedioate gamma-ligase (ADP-forming), EC 6.3.2.13
   H(+) + UDP-N-acetylmuramoyl-L-alanyl-D-gamma-glutamyl-meso-2,6-diaminoheptanedioate(4-) + ADP + phosphate <-> ATP + meso-2,6-diaminopimelic acid dizwitterion + UDP-N-acetylmuramoyl-L-alanyl-D-glutamate(4-)  (intracellular)
   Genes: SDEG_1241
   KEGG R02788

7. N-Succinyl-LL-2,6-diaminoheptanedioate amidohydrolase, EC 3.5.1.18
   succinate(2-) + (2S,6S)-2,6-diaminopimelic acid dizwitterion <-> N-(3-carboxylatopropionyl)-LL-2,6-diaminopimelate(2-) + H2O  (intracellular)
   Genes: SDEG_0384
   KEGG R02734